L-methionine biosynthesis I in Patescibacteria group bacterium UBA1441
Subsystem of 1948775.0 (lanl/friendlyNets), a genome-scale metabolic model of Patescibacteria group bacterium UBA1441. It holds 3 reactions.
The model file names no subsystems; reactions are grouped by the subsystem or pathway that their identifiers have in BiGG, VMH, KEGG or MetaCyc, so a group may be only a fragment of its pathway.

1. rxn42332_c0
   (2R)-2-azaniumyl-4-{[(2R)-2-azaniumyl-2-carboxylatoethyl]sulfanyl}butanoate → Homocysteine + Dehydroalanine  (cytosol)

2. rxn41492_c0
   Dehydroalanine → 2-iminiopropanoate  (cytosol)

3. rxn44493_c0
   H2O + 2-iminiopropanoate → NH3 + Pyruvate  (cytosol)